SRR9275274.asm1 (Gibbons-Lab/2021_microbiome_course_data): Mannan Metabolism
Organism: an organism or community that the file does not name
5 reactions and 2 genes.
The model file names no subsystems; reactions are grouped by the subsystem or pathway that their identifiers have in BiGG, VMH, KEGG or MetaCyc, so a group may be only a fragment of its pathway.

1. Hydrolysis of glucomannan (GLCMAN4)
   Glucomannan (n=4 repeat units, glc beta-1,4 man) + 3 H2O → D-Glucose + 3 D-Mannose  (cytosol)
   Genes: k141_96_10 and k141_99_51
   MetaNetX MNXR100181

2. Hydrolysis of glucomannan (GLCMAN6)
   Glucomannan (n=6 repeat units, glc beta-1,4 man) + 5 H2O → 2 D-Glucose + 4 D-Mannose  (cytosol)
   Genes: k141_96_10 and k141_99_51
   MetaNetX MNXR100183

3. Mannase (MANA3)
   H2O + Mannotetraose → D-Mannose + Mannotriose (beta-1,4)  (cytosol)
   Genes: k141_96_10
   MetaNetX MNXR101388

4. Mannase (MANA2)
   H2O + Mannotriose (beta-1,4) → D-Mannose + Mannobiose (beta-1,4)  (cytosol)
   Genes: k141_96_10
   MetaNetX MNXR101387

5. Mannase (MANA1)
   H2O + Mannobiose (beta-1,4) → 2 D-Mannose  (cytosol)
   Genes: k141_96_10
   MetaNetX MNXR101386